ccme_p (ZOROLOLO/Chroococcidiopsis_GEM): NAD salvage pathway III (to nicotinamide riboside)
Organism: an organism or community that the file does not name
18 reactions and 9 genes.

- H2O + NAD -> 2 H+ + AMP + Nicotinamide ribonucleotide in the cytosol. NAD+ phosphohydrolase (EC 3.6.1.23, 3.6.1.9), encoded by NZ_CP083761_1_1803 or NZ_CP083761_1_2041 or NZ_CP083761_1_5256.
- H2O + Nicotinamide ribonucleotide -> Phosphate + N-Ribosylnicotinamide in the cytosol. Nicotinamide ribonucleotide phosphohydrolase (EC 3.1.3.5), encoded by NZ_CP083761_1_133 or NZ_CP083761_1_5037.
- H2O + NADP -> Phosphate + NAD in the cytosol. NADP+ 2'-phosphohydrolase (EC 3.1.3.2, 3.1.3.1), encoded by NZ_CP083761_1_133 or NZ_CP083761_1_4597 or NZ_CP083761_1_4716 or NZ_CP083761_1_5073 or NZ_CP083761_1_84.
- H2O + AMP -> Phosphate + Adenosine in the cytosol. Adenosine 5'-monophosphate phosphohydrolase (EC 3.1.3.5), encoded by NZ_CP083761_1_133 or NZ_CP083761_1_5037.
- H2O + CMP -> Phosphate + Cytidine in the cytosol. Cytidine-5'-monophosphate phosphohydrolase (EC 3.1.3.5), encoded by NZ_CP083761_1_133 or NZ_CP083761_1_5037.
- H2O + UMP -> Phosphate + Uridine in the cytosol. Uridine 5'-monophosphate phosphohydrolase (EC 3.1.3.5), encoded by NZ_CP083761_1_133 or NZ_CP083761_1_5037.
- H2O + IMP -> Phosphate + Inosine in the cytosol. Inosine 5'-monophosphate phosphohydrolase (EC 3.1.3.5), encoded by NZ_CP083761_1_133 or NZ_CP083761_1_5037.
- H2O + GMP -> Phosphate + Guanosine in the cytosol. Guanosine 5'-monophosphate phosphohydrolase (EC 3.1.3.5), encoded by NZ_CP083761_1_133 or NZ_CP083761_1_5037.
- H2O + dTMP -> Phosphate + Thymidine in the cytosol. Thymidylate 5'-phosphohydrolase (EC 3.1.3.5), encoded by NZ_CP083761_1_133 or NZ_CP083761_1_5037.
- H2O + dCMP -> Phosphate + Deoxycytidine in the cytosol. 2'-Deoxycytidine 5'-monophosphate phosphohydrolase (EC 3.1.3.5), encoded by NZ_CP083761_1_133 or NZ_CP083761_1_5037.
- H2O + dGMP -> Phosphate + Deoxyguanosine in the cytosol. 2'-Deoxyguanosine 5'-monophosphate phosphohydrolase (EC 3.1.3.5), encoded by NZ_CP083761_1_133 or NZ_CP083761_1_5037.
- H2O + dAMP -> Phosphate + Deoxyadenosine in the cytosol. 2'-Deoxyadenosine 5'-monophosphate phosphohydrolase (EC 3.1.3.5), encoded by NZ_CP083761_1_133 or NZ_CP083761_1_5037.
- H2O + dUMP -> Phosphate + Deoxyuridine in the cytosol. 2'-Deoxyuridine 5'-monophosphate phosphohydrolase (EC 3.1.3.5), encoded by NZ_CP083761_1_133 or NZ_CP083761_1_5037.
- H2O + XMP -> Phosphate + Xanthosine in the cytosol. Xanthosine 5'-phosphate phosphohydrolase (EC 3.1.3.5), encoded by NZ_CP083761_1_133 or NZ_CP083761_1_5037.
- H2O + Deamido-NAD -> 2 H+ + AMP + Nicotinate ribonucleotide in the cytosol. Deamino-NAD+ nucleotidohydrolase (EC 3.6.1.23, 3.6.1.9), encoded by NZ_CP083761_1_1803 or NZ_CP083761_1_2041 or NZ_CP083761_1_5256.
- H2O + Nicotinate ribonucleotide -> Phosphate + Nicotinate D-ribonucleoside in the cytosol. Nicotinate D-ribonucleotide phosphohydrolase (EC 3.1.3.5), encoded by NZ_CP083761_1_133 or NZ_CP083761_1_5037.
- H2O + 5'-Ribonucleotide -> Phosphate + H+ + Ribonucleoside in the cytosol. 5'-ribonucleotide phosphohydrolase (EC 3.1.3.5), encoded by NZ_CP083761_1_133 or NZ_CP083761_1_5037.
- H2O + dIMP -> Phosphate + Deoxyinosine in the cytosol. 5'-nucleotidase (dIMP) (EC 3.1.3.5), encoded by NZ_CP083761_1_133 or NZ_CP083761_1_5037.